Path2Models BMID000000141441: Tyrosine metabolism
Organism: Lactobacillus plantarum (strain ST-III)
12 reactions and 7 genes.
The model assigns no subsystems; reactions are grouped by the KEGG pathway of their KEGG reaction, so a group may be only a fragment of its pathway. Arrows are two-way because the pipeline did not curate directions.

reaction | equation | compartment | EC | gene rule | PMID
Succinate-semialdehyde:NADP+ oxidoreductase | 2 H(+) + succinate(2-) + NADPH ⇌ 4-oxobutanoate + H2O + NADP(+) | intracellular | 1.2.1.16, 1.2.1.79 | LPST_C2541 | -
Succinate-semialdehyde:NAD+ oxidoreductase | 2 H(+) + NADH(2-) + succinate(2-) ⇌ 4-oxobutanoate + H2O + NAD(+) | intracellular | 1.2.1.16, 1.2.1.24 | LPST_C2541 | -
3,4-dihydroxyphenylethyleneglycol:NAD+ oxidoreductase | 3,4-dihydroxyphenylethyleneglycol + NAD(+) ⇌ H(+) + NADH(2-) + 3,4-dihydroxymandelaldehyde | intracellular | 1.1.1.1 | LPST_C2992 | -
4-hydroxyphenylacetate,NADH:oxygen oxidoreductase (3-hydroxylating) | H2O + (3,4-dihydroxyphenyl)acetate + NAD(+) ⇌ H(+) + NADH(2-) + dioxygen + 4-hydroxyphenylacetate | intracellular | 1.14.14.9 | LPST_C0059 | -
3-Hydroxyphenylacetate,NADH:oxygen oxidoreductase (3-hydroxylating) | H2O + (3,4-dihydroxyphenyl)acetate + NAD(+) ⇌ H(+) + NADH(2-) + 3-hydroxyphenylacetate + dioxygen | intracellular | 1.14.14.9 | LPST_C0059 | -
4-Hydroxyphenylethanol:NAD+ oxidoreductase | H(+) + NADH(2-) + (4-hydroxyphenyl)acetaldehyde ⇌ 2-(4-hydroxyphenyl)ethanol + NAD(+) | intracellular | 1.1.1.1, 1.1.1.90 | LPST_C2513 | -
L-Tyrosine:oxygen oxidoreductase (deaminating) | H(+) + H2O + dioxygen + L-tyrosine zwitterion ⇌ H(+) + NH4(+) + 3-(4-hydroxyphenyl)pyruvate + hydrogen peroxide | intracellular | 1.4.3.2 | LPST_C2102 | -
L-tyrosine:2-oxoglutarate aminotransferase | 2-oxoglutarate + L-tyrosine zwitterion ⇌ 3-(4-hydroxyphenyl)pyruvate + L-glutamate | intracellular | 2.6.1.1, 2.6.1.5, 2.6.1.57, 2.6.1.9 | LPST_C2102 | -
L-tyrosine:pyruvate aminotransferase | pyruvate + L-tyrosine zwitterion ⇌ 3-(4-hydroxyphenyl)pyruvate + L-alanine zwitterion | intracellular | 2.6.1.58 | LPST_C2102 | -
R04895 | 2-oxohept-3-enedioate + H2O ⇌ 4-hydroxy-2-ketopimelate | intracellular | 4.2.1.- | LPST_C2996 | -
R04131 | H2O + 2-Oxohept-3-enedioate ⇌ 4-hydroxy-2-ketopimelate | intracellular | 4.2.1.- | LPST_C2996 | -
R03943 | H(+) + S-adenosyl-L-homocysteine + Hordenine ⇌ S-adenosyl-L-methionine + N-methyltyraminium | intracellular | 2.1.1.- | LPST_C2657 | -

Genes: LPST_C2541, LPST_C2992, LPST_C0059, LPST_C2996, LPST_C2513, LPST_C2102, LPST_C2657